Path2Models BMID000000141314: alpha-Linolenic acid metabolism
Organism: Vibrio cholerae serotype O1 (strain M66-2)
4 reactions and 5 genes.
The model assigns no subsystems; reactions are grouped by the KEGG pathway of their KEGG reaction, so a group may be only a fragment of its pathway. Arrows are two-way because the pipeline did not curate directions.

1. R07899, EC 2.3.1.16
   CoA + OPC4-3-ketoacyl-CoA <-> acetyl-CoA(4-) + jasmonoyl-CoA  (intracellular)
   Genes: VCM66_1001 or VCM66_2679 or MetaCyc_GJAW_1063_MONOMER or MetaCyc_GJAW_2768_MONOMER

2. R07902, EC 3.1.2.20, 3.2.1.-
   H2O + jasmonoyl-CoA <-> H(+) + CoA + (+)-7-iso-jasmonate  (intracellular)
   Genes: MetaCyc_GJAW_1080_MONOMER

3. R07895, EC 2.3.1.16
   CoA + OPC6-3-ketoacyl-CoA <-> acetyl-CoA(4-) + OPC4-CoA  (intracellular)
   Genes: VCM66_1001 or VCM66_2679 or MetaCyc_GJAW_1063_MONOMER or MetaCyc_GJAW_2768_MONOMER

4. R07891, EC 2.3.1.16
   CoA + OPC8-3-ketoacyl-CoA <-> acetyl-CoA(4-) + OPC6-CoA  (intracellular)
   Genes: VCM66_1001 or VCM66_2679 or MetaCyc_GJAW_1063_MONOMER or MetaCyc_GJAW_2768_MONOMER

Genes: VCM66_1001, VCM66_2679, MetaCyc_GJAW_1063_MONOMER, MetaCyc_GJAW_2768_MONOMER, MetaCyc_GJAW_1080_MONOMER